One subsystem of Enterobacter-Hormaechei (paromita98/RECONSTRUCTION-OF-GENOME-SCALE-METABOLIC-MODEL), a genome-scale metabolic model of Enterobacter hormaechei: 3 reactions and 9 genes.

1. Acetyl-CoA:acetyl-CoA C-acetyltransferase, EC 2.3.1.16, 2.3.1.9
   2 Acetyl-CoA ⇌ CoA + Acetoacetyl-CoA  (cytosol)
   Genes: NZ_CP035385_1_2227434_2228636 or NZ_CP035385_1_3339826_3338519 or NZ_CP035385_1_3798808_3797645 or NZ_CP035385_1_45857_47017 or NZ_CP035385_1_4611941_4613101

2. butanoyl-CoA:acetyl-CoA C-butanoyltransferase, EC 2.3.1.16, 2.3.1.9
   Acetyl-CoA + Butyryl-CoA ⇌ CoA + 3-Oxohexanoyl-CoA  (cytosol)
   Genes: NZ_CP035385_1_2227437_2228636 or NZ_CP035385_1_3798799_3797633

3. ATP:(R)-glycerate 2-phosphotransferase, EC 2.7.1.165
   ATP + Glycerate → H+ + ADP + 2-Phospho-D-glycerate  (cytosol)
   Genes: NZ_CP035385_1_3726037_3724910 or NZ_CP035385_1_4183934_4182792

Genes: NZ_CP035385_1_2227434_2228636, NZ_CP035385_1_3339826_3338519, NZ_CP035385_1_3798808_3797645, NZ_CP035385_1_45857_47017, NZ_CP035385_1_4611941_4613101, NZ_CP035385_1_2227437_2228636, NZ_CP035385_1_3798799_3797633, NZ_CP035385_1_3726037_3724910, NZ_CP035385_1_4183934_4182792

Subsystem: 2-deoxy-D-ribose degradation II